A KEGG organism pathway
Organism: Bacillus velezensis TrigoCor1448 (Prokaryotes > Bacteria > Bacilli > Bacillus)
Genes are placed on KEGG's reference pathway by orthology. The organism may not use every step.

## Reaction sequence 1
1. L-Valine <=> 3-Methyl-2-oxobutanoic acid. L-Valine + 2-Oxoglutarate <=> 3-Methyl-2-oxobutanoic acid + L-Glutamate (R01214, EC 2.6.1.42). Catalysed by branched-chain amino acid aminotransferase: AJ82_01515, AJ82_20175.
2. 3-Methyl-2-oxobutanoic acid => 2-Dehydropantoate. 5,10-Methylenetetrahydrofolate + 3-Methyl-2-oxobutanoic acid + H2O <=> Tetrahydrofolate + 2-Dehydropantoate (R01226, EC 2.1.2.11). Catalysed by 3-methyl-2-oxobutanoate hydroxymethyltransferase: AJ82_11690.
3. 2-Dehydropantoate <=> (R)-Pantoate. (R)-Pantoate + NADP+ <=> 2-Dehydropantoate + NADPH + H+ (R02472, EC 1.1.1.169). Catalysed by 2-dehydropantoate 2-reductase: AJ82_08140, AJ82_08565, AJ82_16995.
4. New starting compound: L-Aspartate => beta-Alanine. L-Aspartate <=> beta-Alanine + CO2 (R00489, EC 4.1.1.11). Catalysed by aspartate 1-decarboxylase: AJ82_11680.
5. (R)-Pantoate + beta-Alanine => Pantothenate. ATP + (R)-Pantoate + beta-Alanine <=> AMP + Diphosphate + Pantothenate (R02473, EC 6.3.2.1). Catalysed by pantoate--beta-alanine ligase: AJ82_11685.

## Reaction sequence 2
1. Pantothenate => D-4'-Phosphopantothenate. ATP + Pantothenate <=> ADP + D-4'-Phosphopantothenate (R03018, EC 2.7.1.33). Catalysed by type I pantothenate kinase: AJ82_12415; type III pantothenate kinase: AJ82_00440.
2. D-4'-Phosphopantothenate => (R)-4'-Phosphopantothenoyl-L-cysteine. CTP + D-4'-Phosphopantothenate + L-Cysteine <=> CMP + Diphosphate + (R)-4'-Phosphopantothenoyl-L-cysteine (R04231, EC 6.3.2.5). Catalysed by phosphopantothenoylcysteine decarboxylase / phosphopantothenate---cysteine ligase: AJ82_08900.
3. (R)-4'-Phosphopantothenoyl-L-cysteine => Pantetheine 4'-phosphate. (R)-4'-Phosphopantothenoyl-L-cysteine <=> Pantetheine 4'-phosphate + CO2 (R03269, EC 4.1.1.36). Catalysed by phosphopantothenoylcysteine decarboxylase / phosphopantothenate---cysteine ligase: AJ82_08900.
4. Pantetheine 4'-phosphate <=> Dephospho-CoA. ATP + Pantetheine 4'-phosphate <=> Diphosphate + Dephospho-CoA (R03035, EC 2.7.7.3). Catalysed by pantetheine-phosphate adenylyltransferase: AJ82_08510.
5. Dephospho-CoA => CoA. ATP + Dephospho-CoA <=> ADP + CoA (R00130, EC 2.7.1.24). Catalysed by dephospho-CoA kinase: AJ82_14755.

## Further reactions
  3-Aminopropanal => beta-Alanine. 3-Aminopropanal + NAD+ + H2O <=> beta-Alanine + NADH + H+ (R00904, EC 1.2.1.3). Catalysed by aldehyde dehydrogenase (NAD+): AJ82_10825, AJ82_15095, AJ82_20805.
  CoA + Apo-[acyl-carrier protein] => Acyl-carrier protein + Adenosine 3',5'-bisphosphate. CoA + Apo-[acyl-carrier protein] <=> Adenosine 3',5'-bisphosphate + Acyl-carrier protein (R01625, EC 2.7.8.7, 2.7.8.-). Catalysed by holo-[acyl-carrier protein] synthase: AJ82_02730; 4'-phosphopantetheinyl transferase: AJ82_02050.
  Pyruvate => (S)-2-Acetolactate. (S)-2-Acetolactate + CO2 <=> 2 Pyruvate (R00226, EC 2.2.1.6). Catalysed by acetolactate synthase I/II/III large subunit: AJ82_14320, AJ82_18740; acetolactate synthase I/III small subunit: AJ82_14315.
  (S)-2-Acetolactate => (R)-2,3-Dihydroxy-3-methylbutanoate. (R)-2,3-Dihydroxy-3-methylbutanoate + NADP+ <=> (S)-2-Acetolactate + NADPH + H+ (R04439, EC 1.1.1.86). Catalysed by ketol-acid reductoisomerase: AJ82_14310.
  (R)-2,3-Dihydroxy-3-methylbutanoate => 3-Methyl-2-oxobutanoic acid. (R)-2,3-Dihydroxy-3-methylbutanoate <=> 3-Methyl-2-oxobutanoic acid + H2O (R04441, EC 4.2.1.9). Catalysed by dihydroxy-acid dehydratase: AJ82_11350.
  Pantetheine => Pantetheine 4'-phosphate. ATP + Pantetheine <=> ADP + Pantetheine 4'-phosphate (R02971, EC 2.7.1.33). Catalysed by type I pantothenate kinase: AJ82_12415; type III pantothenate kinase: AJ82_00440.
  N-((R)-Pantothenoyl)-L-cysteine => (R)-4'-Phosphopantothenoyl-L-cysteine. ATP + N-((R)-Pantothenoyl)-L-cysteine <=> ADP + (R)-4'-Phosphopantothenoyl-L-cysteine (R04391, EC 2.7.1.33). Catalysed by type I pantothenate kinase: AJ82_12415; type III pantothenate kinase: AJ82_00440.

## Compounds on the reference map, across all species
CoA; Pyruvate; L-Aspartate; Adenosine 3',5'-bisphosphate; L-Cysteine; beta-Alanine; Uracil; 3-Methyl-2-oxobutanoic acid; L-Valine; Acyl-carrier protein; 5,6-Dihydrouracil; (R)-Pantoate; Spermine; Pantetheine; Pantothenate; Dephospho-CoA; 2-Dehydropantoate; (R)-4-Dehydropantoate; (R)-3,3-Dimethylmalate; Pantetheine 4'-phosphate; 3-Ureidopropionate; D-4'-Phosphopantothenate; Apo-[acyl-carrier protein]; N-((R)-Pantothenoyl)-L-cysteine; (R)-2,3-Dihydroxy-3-methylbutanoate; (R)-4'-Phosphopantothenoyl-L-cysteine; 3-Aminopropanal; Pantothenol; (S)-2-Acetolactate; (R)-4-Phosphopantoate

The pathway described above: Pantothenate and CoA biosynthesis - Bacillus velezensis TrigoCor1448
KEGG pathway bamt00770
Class: Metabolism > Metabolism of cofactors and vitamins

## Modules complete in this genome
  Valine/isoleucine biosynthesis, pyruvate => valine / 2-oxobutanoate => isoleucine (M00019)
  Pantothenate biosynthesis, valine/L-aspartate => pantothenate (M00119)
  Coenzyme A biosynthesis, pantothenate => CoA (M00120)

## Related pathways
  Glycolysis / Gluconeogenesis; Pyrimidine metabolism; Alanine, aspartate and glutamate metabolism; Cysteine and methionine metabolism; Arginine and proline metabolism; beta-Alanine metabolism; Propanoate metabolism
